Pentose phosphate pathway in an organism or community that the file does not name
Subsystem of new_model_v3 (LewisLabUCSD/celegans_reconciliation), a genome-scale metabolic model of an organism or community that the file does not name. It holds 15 reactions and 13 genes.

1. beta-D-Glucose-6-phosphate:NADP+ 1-oxoreductase
   beta-D-glucose 6-phosphate + NADP+ ⇌ H+ + NADPH + 6-phospho-D-glucono-1,5-lactone  (cytosol)
   Genes: B0035.5

2. 6-Phospho-D-glucono-1,5-lactone lactonohydrolase
   H2O + 6-phospho-D-glucono-1,5-lactone → H+ + 6-Phospho-D-gluconate  (cytosol)
   Genes: Y57G11C.3

3. 6-phospho-D-gluconate:NADP+ 2-oxidoreductase (decarboxylating)
   NADP+ + 6-Phospho-D-gluconate → CO2 + NADPH + D-Ribulose 5-phosphate  (cytosol)
   Genes: T25B9.9

4. D-Ribulose-5-phosphate 3-epimerase
   D-Ribulose 5-phosphate ⇌ D-Xylulose 5-phosphate  (cytosol)
   Genes: F08F8.7

5. Sedoheptulose-7-phosphate:D-glyceraldehyde-3-phosphate glycolaldehyde transferase
   Glyceraldehyde 3-phosphate + Sedoheptulose 7-phosphate ⇌ D-Xylulose 5-phosphate + alpha-D-Ribose 5-phosphate  (cytosol)
   Genes: F01G10.1

6. D-ribose-5-phosphate aldose-ketose-isomerase
   alpha-D-Ribose 5-phosphate ⇌ D-Ribulose 5-phosphate  (cytosol)
   Genes: B0280.3

7. ATP:D-ribose-5-phosphate diphosphotransferase
   ATP + alpha-D-Ribose 5-phosphate ⇌ H+ + AMP + 5-Phospho-alpha-D-ribose 1-diphosphate  (cytosol)
   Genes: R151.2

8. D-Ribose 1,5-phosphomutase
   alpha-D-Ribose 1-phosphate ⇌ alpha-D-Ribose 5-phosphate  (cytosol)
   Genes: (R05F9.6 or Y43F4B.5) or Y43F4B.5

9. beta-D-Fructose 6-phosphate:D-glyceraldehyde-3-phosphate glycolaldehyde transferase
   D-Fructose 6-phosphate + Glyceraldehyde 3-phosphate ⇌ D-Xylulose 5-phosphate + D-Erythrose 4-phosphate  (cytosol)
   Genes: F01G10.1

10. sedoheptulose-7-phosphate:D-glyceraldehyde-3-phosphate glyceronetransferase
   Glyceraldehyde 3-phosphate + Sedoheptulose 7-phosphate ⇌ D-Fructose 6-phosphate + D-Erythrose 4-phosphate  (cytosol)
   Genes: Y24D9A.8

11. ATP:D-Gluconate 6-phosphotransferase
   ATP + D-Gluconate → ADP + H+ + 6-Phospho-D-gluconate  (cytosol)
   Genes: F26D11.1

12. ATP:D-ribose 5-phosphotransferase
   ATP + D-Ribose → ADP + H+ + alpha-D-Ribose 5-phosphate  (cytosol)
   Genes: F07A11.5

13. 2-Deoxy-D-ribose 5-phosphate + ADP = Deoxyribose + ATP
   ATP + Deoxyribose → ADP + H+ + 2-Deoxy-D-ribose 5-phosphate  (cytosol)
   Genes: F07A11.5

14. 2-deoxy-D-ribose-5-phosphate acetaldehyde-lyase (D-glyceraldehyde-3-phosphate-forming)
   2-Deoxy-D-ribose 5-phosphate ⇌ Glyceraldehyde 3-phosphate + Acetaldehyde  (cytosol)
   Genes: F09E5.3

15. 2-deoxy-D-ribose 1-phosphate 1,5-phosphomutase
   2-Deoxy-D-ribose 1-phosphate ⇌ 2-Deoxy-D-ribose 5-phosphate  (cytosol)
   Genes: Y43F4B.5